Pathway: Flagellar assembly - Yersinia hibernica LC20
KEGG pathway yel02040
Organism: Yersinia hibernica LC20 (Prokaryotes > Bacteria > Enterobacteria > Yersinia)
Genes are placed on KEGG's reference pathway by orthology. The organism may not use every step.
Only part of this genome's gene assignments is listed here.
Class: Cellular Processes > Cell motility

Genes
* flgC (LC20_02157): flagellar basal-body rod protein FlgC [K02388]
* flgE (LC20_02159): flagellar hook protein FlgE [K02390]
* flgF (LC20_02161): flagellar basal-body rod protein FlgF [K02391]
* flgG (LC20_02162): flagellar basal-body rod protein FlgG [K02392]
* flgI (LC20_02164): flagellar P-ring protein FlgI [K02394]
* flgL (LC20_02167): flagellar hook-associated protein 3 FlgL [K02397]
* flhA (LC20_02147): flagellar biosynthesis protein FlhA [K02400]
* flhB (LC20_02146): flagellar biosynthesis protein FlhB [K02401]
* fliA (LC20_02197): RNA polymerase sigma factor FliA [K02405]
* fliI (LC20_02178): flagellum-specific ATP synthase FliL [K02412; EC 7.4.2.8]
* fliJ (LC20_02177): flagellar protein FliJ [K02413]
* LC20_02172: flagellar motor switch protein FliN [K02417]
* fliO (LC20_02171): flagellar protein FliO/FliZ [K02418]
* fliP (LC20_02170): flagellar biosynthesis protein FliP [K02419]
* fliQ (LC20_02169): flagellar biosynthesis protein FliQ [K02420]
* fliR (LC20_02168): flagellar biosynthesis protein FliR [K02421]
* fliS (LC20_02193): flagellar secretion chaperone FliS [K02422]
* LC20_02202: cystine ABC transporter substrate-binding protein [K02424]
* motA (LC20_02134): flagellar motor stator protein MotA [K02556]
* LC20_02135: motility protein MotB [K02557]
